chitin degradation in Caenorhabditis elegans
Subsystem of kaleta_new (LewisLabUCSD/celegans_reconciliation), a genome-scale metabolic model of Caenorhabditis elegans. It holds 6 reactions and 2 genes.

1. chitinase (R_3_2_1_14_RXN_c), EC 3.2.1.14
   chitodextrin → H2O + chitin  (cytosol)
   Genes: cht-1 [WBGene00000503]
   Note: Synonyms: chitodextrinase, 1,4-beta-poly-,N,-acetylglucosaminidase, poly-beta-glucosaminidase, beta-1,4-poly-,N,-acetyl                          glucosamidinase, poly[1,4-(,N,-acetyl-beta-D-glucosaminide)] glycanohydrolase
proteins: C04F6.3
citations:

2. RXN909 278 c (R_RXN909_278_c), EC 3.2.1.14
   H2O + chitin → N-Acetyl-D-glucosamine  (cytosol)
   Genes: cht-1 [WBGene00000503]
   Note: Synonyms: none
proteins: C04F6.3
citations:

3. chitotriose synthase (R_RXN_12624_c), EC 3.2.1.14
   H2O + chitodextrin → chitotriose  (cytosol)
   Genes: cht-1 [WBGene00000503]
   Note: Synonyms: endolytic chitodextrinase
proteins: C04F6.3
citations:

4. chitotriose β-N-acetylglucosaminidase (R_RXN_12626_c), EC 3.2.1.52
   H2O + chitotriose → N-Acetyl-D-glucosamine + N,N-diacetylchitobiose  (cytosol)
   Genes: hex-1 [WBGene00020509]
   Note: Synonyms: none
proteins: T14F9.3
citations:

5. N,N'-diacetylchitobiose                        β-N-acetylglucosaminidase (R_RXN_12625_c), EC 3.2.1.52
   H2O + N,N-diacetylchitobiose → 2 N-Acetyl-D-glucosamine  (cytosol)
   Genes: hex-1 [WBGene00020509]
   Note: Synonyms: none
proteins: T14F9.3
citations:

6. N,N'-diacetylchitobiose synthase (R_RXN_12623_c), EC 3.2.1.14
   H2O + chitodextrin → N,N-diacetylchitobiose  (cytosol)
   Genes: cht-1 [WBGene00000503]
   Note: Synonyms: endolytic chitodextrinase
proteins: C04F6.3
citations:

Genes: hex-1, cht-1